One subsystem of KBase model GCF_000730385.1, a genome-scale metabolic model of Alteromonas australica: 12 reactions and 8 genes.
The model file names no subsystems; reactions are grouped by the subsystem or pathway that their identifiers have in BiGG, VMH, KEGG or MetaCyc, so a group may be only a fragment of its pathway.

1. dimethyallyl diphosphate:NADP+ oxidoreductase, EC 1.17.1.2
   NADPH + H+ + 1-Hydroxy-2-methyl-2-butenyl 4-diphosphate -> H2O + NADP + DMAPP  (cytosol)
   Genes: ispH [EP13_RS12460]

2. Dimethylallyl-diphosphate:isopentenyl-diphosphate, EC 2.5.1.1
   Isopentenyldiphosphate + DMAPP -> PPi + H+ + Geranyldiphosphate  (cytosol)
   Genes: EP13_RS12225 and ispB [EP13_RS02810]

3. Geranyl-diphosphate:isopentenyl-diphosphate geranyltrans-transferase, EC 2.5.1.10
   Isopentenyldiphosphate + Geranyldiphosphate -> PPi + H+ + Farnesyldiphosphate  (cytosol)
   Genes: EP13_RS12225 and ispB [EP13_RS02810]

4. trans,trans-Farnesyl-diphosphate:isopentenyl-diphosphate farnesyltranstransferase, EC 2.5.1.29
   Isopentenyldiphosphate + Farnesyldiphosphate -> PPi + H+ + Geranylgeranyl diphosphate  (cytosol)
   Genes: ispB [EP13_RS02810]

5. Undecaprenyl diphosphate synthase, EC 2.5.1.31
   8 Isopentenyldiphosphate + Farnesyldiphosphate <-> 8 PPi + 8 H+ + Bactoprenyl diphosphate  (cytosol)
   Genes: uppS [EP13_RS04680]

6. 1-Deoxy-D-xylulose-5-phosphate isomeroreductase, EC 1.1.1.267
   NADP + 2-C-methyl-D-erythritol4-phosphate <-> NADPH + H+ + 1-deoxy-D-xylulose5-phosphate  (cytosol)
   Genes: ispC [EP13_RS04690]

7. 1-hydroxy-2-methyl-2-(E)-butenyl 4-diphosphate reductase (dmpp), EC 1.17.1.2
   NADH + H+ + 1-Hydroxy-2-methyl-2-butenyl 4-diphosphate -> H2O + NAD + DMAPP  (cytosol)
   Genes: ispH [EP13_RS12460]

8. isopentenyl-diphosphate:NAD+ oxidoreductase, EC 1.17.1.2
   NADH + H+ + 1-Hydroxy-2-methyl-2-butenyl 4-diphosphate -> H2O + NAD + Isopentenyldiphosphate  (cytosol)
   Genes: ispH [EP13_RS12460]

9. CTP: 2-C-Methyl-D-erythritol 4-phosphate cytidylyltransferase, EC 2.7.7.60
   CTP + 2-C-methyl-D-erythritol4-phosphate <-> PPi + 4--cytidine5-diphospho-2-C-methyl-D-erythritol  (cytosol)
   Genes: ispD [EP13_RS02895]

10. ATP:4-(Cytidine 5'-diphospho)-2-C-methyl-D-erythritol 2-phosphotransferase, EC 2.7.1.148
   ATP + 4--cytidine5-diphospho-2-C-methyl-D-erythritol <-> ADP + H+ + 2-phospho-4--cytidine5-diphospho-2-C-methyl-D-erythritol  (cytosol)
   Genes: ispE [EP13_RS07455]

11. 2-Phospho-4-(cytidine 5'-diphospho)-2-C-methyl-D-erythritol CMP-lyase (cyclizing), EC 4.6.1.12
   2-phospho-4--cytidine5-diphospho-2-C-methyl-D-erythritol <-> CMP + 2-C-methyl-D-erythritol2-4-cyclodiphosphate  (cytosol)
   Genes: ispF [EP13_RS02890]

12. isopentenyl-diphosphate:NAD(P)+ oxidoreductase, EC 1.17.1.2
   NADPH + H+ + 1-Hydroxy-2-methyl-2-butenyl 4-diphosphate -> H2O + NADP + Isopentenyldiphosphate  (cytosol)
   Genes: ispH [EP13_RS12460]

Subsystem: Terpenoid backbone biosynthesis